Amino sugar and nucleotide sugar metabolism in Ruminococcus flavefaciens 17
Subsystem of Ruminococcus flavefaciens_17 (ewi-byte/CowmunityModel), a genome-scale metabolic model of Ruminococcus flavefaciens 17. It holds 11 reactions and 13 genes.
The model file names no subsystems; reactions are grouped by the subsystem or pathway that their identifiers have in BiGG, VMH, KEGG or MetaCyc, so a group may be only a fragment of its pathway.

1. ATP:D-galacturonate 1-phosphotransferase, EC 2.7.1.44
   ATP + D-Galacturonate ⇌ ADP + H+ + D-Galacturonate 1-phosphate  (cytosol_0)
   Genes: fig|1030842.4.peg.1889

2. D-Glucosamine 1-phosphate 1,6-phosphomutase, EC 5.4.2.10
   D-Glucosamine1-phosphate ⇌ D-Glucosamine phosphate  (cytosol_0)
   Genes: fig|1030842.4.peg.2309

3. UDP-N-acetylmuramate:NADP+ oxidoreductase, EC 1.1.1.158, 1.3.1.98
   NADP + UDP-MurNAc ⇌ NADPH + H+ + UDP-N-acetylglucosamine enolpyruvate  (cytosol_0)
   Genes: fig|1030842.4.peg.520

4. Phosphoenolpyruvate:UDP-N-acetyl-D-glucosamine 1-carboxyvinyl-transferase, EC 2.5.1.7
   UDP-N-acetylglucosamine + Phosphoenolpyruvate ⇌ Phosphate + UDP-N-acetylglucosamine enolpyruvate  (cytosol_0)
   Genes: fig|1030842.4.peg.1959 or fig|1030842.4.peg.355

5. CDP-3,6-dideoxy-D-glucose 2-epimerase, EC 5.1.3.10
   CDPparatose ⇌ CDPtyvelose  (cytosol_0)
   Genes: fig|1030842.4.peg.1666

6. Acetyl-CoA:D-glucosamine-1-phosphate N-acetyltransferase, EC 2.3.1.157
   Acetyl-CoA + D-Glucosamine1-phosphate → CoA + H+ + N-Acetyl-D-glucosamine1-phosphate  (cytosol_0)
   Genes: fig|1030842.4.peg.2435 and (fig|1030842.4.peg.676 or fig|1030842.4.peg.2435)

7. UTP:N-acetyl-alpha-D-glucosamine-1-phosphate uridylyltransferase, EC 2.7.7.23
   UTP + N-Acetyl-D-glucosamine1-phosphate ⇌ PPi + UDP-N-acetylglucosamine  (cytosol_0)
   Genes: ((fig|1030842.4.peg.676 or fig|1030842.4.peg.2435) and fig|1030842.4.peg.2435) or fig|1030842.4.peg.797 or fig|1030842.4.peg.3121

8. UDP-N-acetyl-D-glucosamine 2-epimerase, EC 3.2.1.183, 5.1.3.14
   H2O + UDP-N-acetylglucosamine → UDP + N-Acetyl-D-mannosamine  (cytosol_0)
   Genes: fig|1030842.4.peg.1666

9. UDP-N-acetyl-D-glucosamine 4-epimerase, EC 5.1.3.2, 5.1.3.7
   UDP-N-acetylglucosamine ⇌ UDP-N-acetyl-D-galactosamine  (cytosol_0)
   Genes: fig|1030842.4.peg.299 or fig|1030842.4.peg.978

10. UDP-N-acetyl-D-glucosamine 2-epimerase, EC 5.1.3.14
   UDP-N-acetylglucosamine ⇌ UDP-N-acetyl-D-mannosamine  (cytosol_0)
   Genes: fig|1030842.4.peg.1666

11. UDP-N-acetyl-D-glucosaminuronate 4-epimerase, EC 5.1.3.-
   UDP-N-acetyl-D-glucosaminouronate ⇌ UDP-N-acetyl-D-galactosaminuronic acid  (cytosol_0)
   Genes: fig|1030842.4.peg.1677

Genes: fig|1030842.4.peg.1666, fig|1030842.4.peg.676, fig|1030842.4.peg.2435, fig|1030842.4.peg.797, fig|1030842.4.peg.3121, fig|1030842.4.peg.299, fig|1030842.4.peg.978, fig|1030842.4.peg.1959, fig|1030842.4.peg.355, fig|1030842.4.peg.1889, fig|1030842.4.peg.2309, fig|1030842.4.peg.520, fig|1030842.4.peg.1677